One subsystem of C_beijerinckii_791 (DriesClose/Validation-PaRMMoSaHN), a genome-scale metabolic model of an organism or community that the file does not name: 8 reactions and 4 genes.

reaction | equation | compartment | EC | gene rule | PMID
ATP:thiamine diphosphotransferase | ATP + Thiamin → H+ + TPP + AMP | cytosol | 2.7.6.2 | - | -
ATP:thiamine-diphosphate phosphotransferase | TPP + ATP → ADP + Thiamin triphosphate | cytosol | 2.7.6.2 | - | -
Thiamin hydrolase | H2O + Thiamin → H+ + Toxopyrimidine + 4-Methyl-5--2-hydroxyethyl-thiazole | cytosol | 3.5.99.2 | HFBJIN_10860 | -
ATP:4-amino-5-hydroxymethyl-2-methylpyrimidine 5-phosphotransferase | ATP + Toxopyrimidine → H+ + ADP + 4-Amino-5-phosphomethyl-2-methylpyrimidine | cytosol | 2.7.1.49 | HFBJIN_22870 | -
ATP:4-amino-2-methyl-5-phosphomethylpyrimidine phosphotransferase | H+ + ATP + 4-Amino-5-phosphomethyl-2-methylpyrimidine ⇌ ADP + 4-Amino-2-methyl-5-diphosphomethylpyrimidine | cytosol | 2.7.4.7 | HFBJIN_22870 | -
2-methyl-4-amino-5-hydroxymethylpyrimidine-diphosphate:4-methyl-5-(2-phosphoethyl)-thiazole 2-methyl-4-aminopyridine-5-methenyltransferase | 4-Methyl-5--2-phosphoethyl-thiazole + 4-Amino-2-methyl-5-diphosphomethylpyrimidine → PPi + Thiamine phosphate | cytosol | 2.5.1.3 | HFBJIN_22855 | -
thiamine-phosphate diphosphorylase | H+ + 4-Amino-2-methyl-5-diphosphomethylpyrimidine + 2-(2-Carboxy-4-methylthiazol-5-yl)ethyl phosphate → PPi + CO2 + Thiamine phosphate | cytosol | 2.5.1.3 | HFBJIN_22855 | -
ATP:4-methyl-5-(2-hydroxyethyl)-thiazole 2-phosphotransferase | ATP + 4-Methyl-5--2-hydroxyethyl-thiazole → H+ + ADP + 4-Methyl-5--2-phosphoethyl-thiazole | cytosol | 2.7.1.50 | HFBJIN_22860 | -

Subsystem: thiamine salvage IV (yeast)